Flavonoid, isoflavonoid, and polyphenol metabolism in Bacteroides fragilis CL07T12C05
Subsystem of AGORA2 Bacteroides fragilis CL07T12C05, a genome-scale metabolic model of Bacteroides fragilis CL07T12C05, version 2.01. It holds 12 reactions and 12 genes.

1. S-Adenosyl-L-methionine:zymosterol C-methyltransferase
   S-Adenosyl-L-methionine + zymosterol <-> S-Adenosyl-L-homocysteine + Fecosterol + H+  (cytosol)
   Genes: HMPREF1056_RS06915 or WP_005797942.1 or HMPREF1056_RS05810

2. S-Adenosyl-L-methionine: Cycloartenol Methyltransferase
   S-Adenosyl-L-methionine + Cycloartenol <-> 24-Methylenecycloartanol + S-Adenosyl-L-homocysteine + H+  (cytosol)
   Genes: HMPREF1056_RS06915 or HMPREF1056_RS05810 or WP_005797942.1

3. S-adenosyl-L-methionine:16-methoxy-2,3-dihydro-3-hydroxytabersonine N-methyltransferase
   16-Methoxy-2,3-dihydro-3-hydroxytabersonine + S-Adenosyl-L-methionine <-> S-Adenosyl-L-homocysteine + Deacetoxyvindoline + H+  (cytosol)
   Genes: WP_005787461.1 or HMPREF1056_RS11130

4. 4-Methylumbelliferyl-acetate acylhydrolase
   4-Methylumbelliferyl acetate + H2O <-> Acetate + H+ + Hymecromone  (cytosol)
   Genes: HMPREF1056_RS15450

5. (R)-mandelate:NAD+ 2-oxidoreductase
   NAD+ + (R)-Mandelate <-> Benzoylformate + H+ + NADH  (cytosol)
   Genes: HMPREF1056_RS19615 or WP_005784257.1

6. (R)-(+)-Citronellal:NAD+ Oxidoreductase
   H2O + NAD+ + (R)-(+)-Citronellal <-> Citronellate + 2 H+ + NADH  (cytosol)
   Genes: HMPREF1056_RS19615 or WP_005784257.1

7. (S)-(-)-Citronellal:NAD+ Oxidoreductase
   H2O + NAD+ + (S)-3,7-Dimethyloct-6-enal <-> Citronellate + 2 H+ + NADH  (cytosol)
   Genes: HMPREF1056_RS19615 or WP_005784257.1

8. thiomorpholine-3-carboxylate:NADP+ 5,6-oxidoreductase
   NADP+ + Thiomorpholine 3-carboxylate <-> 3,4-Dehydrothiomorpholine-3-carboxylate + H+ + NADPH  (cytosol)
   Genes: WP_005789736.1

9. thiomorpholine-3-carboxylate:NAD+ 5,6-oxidoreductase
   NAD+ + Thiomorpholine 3-carboxylate <-> 3,4-Dehydrothiomorpholine-3-carboxylate + H+ + NADH  (cytosol)
   Genes: WP_005789736.1

10. UDPglucose:gibberellin 2-O-beta-D-glucosyltransferase
   Gibberellin 3 + UDPglucose <-> Gibberellin 2-O-beta-D-glucoside + H+ + UDP  (cytosol)
   Genes: HMPREF1056_RS03340

11. violaxanthin-neoxanthin isomerase (epoxide-opening)
   Violaxanthin <-> Neoxanthin  (cytosol)
   Genes: HMPREF1056_RS22780 or HMPREF1056_RS03600

12. violaxanthin-neoxanthin isomerase (epoxide-opening)
   9-cis-Neoxanthin <-> 9-cis-Violaxanthin  (cytosol)
   Genes: HMPREF1056_RS03600 or HMPREF1056_RS22780

Genes: HMPREF1056_RS06915, WP_005797942.1, HMPREF1056_RS05810, HMPREF1056_RS15450, WP_005787461.1, HMPREF1056_RS11130, HMPREF1056_RS19615, WP_005784257.1, WP_005789736.1, HMPREF1056_RS03340, HMPREF1056_RS22780, HMPREF1056_RS03600